Cysteine and methionine metabolism in Mycobacterium triplex
Subsystem of 47839.7 (emmamglass/ProbioticsAndWomensHealth), a genome-scale metabolic model of Mycobacterium triplex. It holds 29 reactions and 34 genes.
The model file names no subsystems; reactions are grouped by the subsystem or pathway that their identifiers have in BiGG, VMH, KEGG or MetaCyc, so a group may be only a fragment of its pathway.
Identifiers like mfj:MFLOJ_42530 are KEGG genes, often of other species, which seem to stand in for this genome's matching genes.

1. 3-Mercaptopyruvate:cyanide sulfurtransferase (rxn02229_c), EC 2.8.1.2
   Mercaptopyruvate + Sulfite <-> Pyruvate + H2S2O3  (cytosol)
   Genes: mfj:MFLOJ_42530 or mfj:MFLOJ_22340 or rop:ROP_30000 or mfj:MFLOJ_58600 or bri:FDF13_08965 or gob:Gobs_1776

2. L-Cystine L-Cysteine-Lyase (Deaminating) (rxn01735_c), EC 4.4.1.1, 4.4.1.8
   L-Cystine + H2O <-> Thiocysteine + NH3 + Pyruvate  (cytosol)
   Genes: mfj:MFLOJ_58420 or tta:Theth_1508

3. O3-Acetyl-L-serine acetate-lyase (adding hydrogen sulfide) (rxn02246_c), EC 2.5.1.47, 2.5.1.48
   H2S2O3 + O-Acetyl-L-serine <-> S-sulfocysteine + Acetate + H+  (cytosol)
   Genes: deu:DBW_0404

4. (R)-2-hydroxyacid:NAD+ oxidoreductase (rxn04934_c), EC 1.1.1.272, 1.1.1.337
   (2R)-3-Sulfolactate + NAD <-> 3-Sulfopyruvate + NADH + H+  (cytosol)
   Genes: mfj:MFLOJ_49040

5. L-Cysteate:2-oxoglutarate aminotransferase (rxn33740_c), EC 2.6.1.1
   2-Oxoglutarate + L-Cysteate <-> L-Glutamate + 3-Sulfopyruvate  (cytosol)
   Genes: dge:Dgeo_1627

6. 3-Sulfino-L-Alanine:2-Oxoglutarate Aminotransferase (rxn33295_c), EC 2.6.1.1
   2-Oxoglutarate + 3-Sulfinoalanine <-> 3-Sulfinopyruvate + L-Glutamate  (cytosol)
   Genes: dge:Dgeo_1627

7. CGT (rxn34671_c), EC 2.6.1.1, 2.6.1.3
   L-Glutamate + Mercaptopyruvate <-> 2-Oxoglutarate + L-Cysteine  (cytosol)
   Genes: dge:Dgeo_1627

8. Cysteine Dioxygenase (rxn34672_c), EC 1.13.11.20
   O2 + L-Cysteine <-> 3-Sulfinoalanine + H+  (cytosol)
   Genes: msd:MYSTI_00948

9. L-Cysteine Hydrogen-Sulfide-Lyase (Deaminating; Pyruvate-Forming) (rxn33352_c), EC 4.1.99.1, 4.4.1.1, 4.4.1.28
   H2O + L-Cysteine -> NH3 + Pyruvate + H+ + H2S  (cytosol)
   Genes: mfj:MFLOJ_58420 or tta:Theth_1508

10. Cysteine Synthase (rxn32343_c), EC 2.5.1.47, 2.5.1.65
   H2S + O-Acetyl-L-serine -> Acetate + L-Cysteine  (cytosol)
   Genes: mfj:MFLOJ_39470 or pfla:Pflav_073950 or mshg:MSG_03336

11. O-Acetyl-L-Homoserine Succinate-Lyase (Adding Cysteine) (rxn33298_c), EC 2.5.1.48
   L-Cysteine + O-Acetyl-L-homoserine -> Acetate + H+ + Cystathionine  (cytosol)
   Genes: mfj:MFLOJ_47210

12. O-Succinylhomoserine (Thiol)-Lyase (rxn28045_c), EC 2.5.1.48, 4.2.99.9
   L-Cysteine + O-Succinyl-L-homoserine -> Succinate + H+ + (2R)-2-azaniumyl-4-{[(2R)-2-azaniumyl-2-carboxylatoethyl]sulfanyl}butanoate  (cytosol)
   Genes: mfj:MFLOJ_47210

13. Beta-cystathionase (rxn30634_c), EC 4.4.1.8
   H2O + (2R)-2-azaniumyl-4-{[(2R)-2-azaniumyl-2-carboxylatoethyl]sulfanyl}butanoate -> NH3 + Pyruvate + Homocysteine  (cytosol)
   Genes: mfj:MFLOJ_58420 or tta:Theth_1508

14. ADENOSYLHOMOCYSTEINASE-RXN (rxn33400_c), EC 3.3.1.1
   H2O + S-Adenosyl-homocysteine <-> Homocysteine + Adenosine  (cytosol)
   Genes: mfj:MFLOJ_21940 or osp:Odosp_1429

15. 5-Methyltetrahydrofolate:L-homocysteine S-methyltransferase (rxn35345_c), EC 2.1.1.13
   Homocysteine + 5-Methyltetrahydrofolate <-> L-Methionine + Tetrahydrofolate  (cytosol)
   Genes: daa:AKL17_2636 or mkm:Mkms_3211

16. Methionine Adenosyltransferase (rxn28979_c), EC 2.5.1.6
   H2O + ATP + L-Methionine -> Phosphate + PPi + S-Adenosyl-L-methionine + H+  (cytosol)
   Genes: mmal:CKJ54_15020

17. DNA (cytosine-5-)-methyltransferase (rxn35283_c), EC 2.1.1.37
   DNA cytosine + S-Adenosyl-L-methionine <-> DNA 5-methylcytosine + S-Adenosyl-homocysteine + H+  (cytosol)
   Genes: rhc:RGUI_1072 or ank:AnaeK_3948

18. S-Adenosyl-L-homocysteine homocysteinylribohydrolase (rxn00143_c), EC 3.2.2.9
   H2O + S-Adenosyl-homocysteine <-> S-Ribosylhomocysteine + Adenine  (cytosol)
   Genes: lit:FPZ52_12980

19. 5'-methylthioadenosine nucleosidase (rxn30734_c), EC 3.2.2.16, 3.2.2.9
   H2O + 5-Methylthioadenosine <-> 5-Methylthio-D-ribose + Adenine  (cytosol)
   Genes: lit:FPZ52_12980

20. S-Methyl-5'-Thioadenosine:Phosphate S-Methyl-5-Thio-Alpha-D-Ribosyl-Transferase (rxn01022_c), EC 2.4.2.28
   methylthioribose-1-phosphate + Adenine -> Phosphate + 5-Methylthioadenosine  (cytosol)
   Genes: thef:E1B22_09150 or mfj:MFLOJ_27160 or tmr:Tmar_1098

21. Putrescine Aminopropyltransferase (rxn28988_c), EC 2.5.1.16
   S-Adenosylmethioninamine + Putrescine <-> H+ + 5-Methylthioadenosine + Spermidine  (cytosol)
   Genes: mfj:MFLOJ_13020

22. S-Adenosylmethioninamine:Spermidine 3-Aminopropyltransferase (rxn34576_c), EC 2.5.1.16, 2.5.1.22
   H+ + 5-Methylthioadenosine + Spermine <-> Spermidine + S-Adenosylmethioninamine  (cytosol)
   Genes: mfj:MFLOJ_13020

23. S-Adenosyl-L-methionine:L-homocysteine S-methyltransferase (rxn00452_c), EC 2.1.1.10
   S-Adenosyl-L-methionine + Homocysteine -> S-Adenosyl-homocysteine + L-Methionine + H+  (cytosol)
   Genes: mfj:MFLOJ_52230

24. 5-Methyltetrahydropteroyltriglutamate---Homocysteine S-Methyltransferase (rxn35284_c), EC 2.1.1.14
   Homocysteine + 5-Methyltetrahydropteroyltri-L-glutamate -> L-Methionine + Tetrahydropteroyltri-L-glutamate  (cytosol)
   Genes: mfj:MFLOJ_47800

25. O-Acetyl-L-Homoserine:Hydrogen Sulfide S-(3-Amino-3-Carboxypropyl)Transferase (rxn35281_c), EC 2.5.1.49, 4.2.99.10
   O-Acetyl-L-homoserine + H2S -> Acetate + Homocysteine  (cytosol)
   Genes: mfj:MFLOJ_23020

26. Serine Acetyltransferase (rxn27109_c), EC 2.3.1.30
   Acetyl-CoA + L-Serine <-> CoA + O-Acetyl-L-serine  (cytosol)
   Genes: mem:Memar_0453 or mmal:CKJ54_08840

27. Homoserine O-Succinyltransferase (rxn33981_c), EC 2.3.1.46
   Succinyl-CoA + L-Homoserine -> O-Succinyl-L-homoserine + CoA  (cytosol)
   Genes: mfj:MFLOJ_23030

28. METBALT-RXN (rxn27994_c), EC 2.5.1.48, 4.3.1.-
   H2O + O-Succinyl-L-homoserine -> NH3 + Succinate + H+ + 2-Oxobutyrate  (cytosol)
   Genes: mfj:MFLOJ_47210

29. Acetyl-CoA:L-homoserine O-acetyltransferase (rxn01303_c), EC 2.3.1.31
   Acetyl-CoA + L-Homoserine -> CoA + O-Acetyl-L-homoserine  (cytosol)
   Genes: mfj:MFLOJ_23030

Genes: mfj:MFLOJ_42530, mfj:MFLOJ_22340, rop:ROP_30000, mfj:MFLOJ_58600, bri:FDF13_08965, gob:Gobs_1776, mfj:MFLOJ_21940, osp:Odosp_1429, mfj:MFLOJ_49040, daa:AKL17_2636, mkm:Mkms_3211, lit:FPZ52_12980, mfj:MFLOJ_39470, pfla:Pflav_073950, mshg:MSG_03336, rhc:RGUI_1072, ank:AnaeK_3948, mem:Memar_0453, mmal:CKJ54_08840, deu:DBW_0404, msd:MYSTI_00948, thef:E1B22_09150, mfj:MFLOJ_27160, tmr:Tmar_1098, mfj:MFLOJ_23020, mfj:MFLOJ_52230, mfj:MFLOJ_58420, tta:Theth_1508, mfj:MFLOJ_47800, mfj:MFLOJ_13020, mmal:CKJ54_15020, mfj:MFLOJ_23030, mfj:MFLOJ_47210, dge:Dgeo_1627